Path2Models BMID000000141483: Reactions with no subsystem (part 3 of 4)
Organism: Streptococcus pyogenes serotype M12 (strain MGAS2096)
551 reactions and 355 genes.

295. O3-Acetyl-L-serine acetate-lyase (adding hydrogen sulfide), EC 2.5.1.47
   2 H(+) + acetate + L-selenocysteine zwitterion <=> H(+) + O-acetyl-L-serine zwitterion + hydrogen selenide  (intracellular)
   Genes: MetaCyc_GH2N_1418_MONOMER
   KEGG R03601

296. MNXR61934_i, EC 3.1.1.6
   H2O + 13-[O(2')-β-D-glucopyranosyl-β-D-glucopyranosyloxy]docosanoate O(6'')-acetate <=> H(+) + acetate + 13-[O(2')-β-D-glucopyranosyl-β-D-glucopyranosyloxy]docosanoate  (intracellular)
   Genes: MetaCyc_GH2N_877_MONOMER

297. RXN-13889
   a sophorosyloxyfatty acid 6',6''-diacetate: + H2O <=> a sophorosyloxyfatty acid O(6'')-acetate: + acetate + H(+)  (intracellular)
   Genes: MetaCyc_GH2N_877_MONOMER

298. MNXR61935_i, EC 3.1.1.6
   H2O + 13-sophorosyloxydocosanoate 6',6''-diacetate <=> H(+) + acetate + 13-[O(2')-β-D-glucopyranosyl-β-D-glucopyranosyloxy]docosanoate O(6'')-acetate  (intracellular)

299. RXN-13890
   a sophorosyloxyfatty acid O(6'')-acetate: + H2O <=> a sophorosyloxyfatty acid: + acetate + H(+)  (intracellular)
   Genes: MetaCyc_GH2N_877_MONOMER

300. Acetic-ester acetylhydrolase, EC 3.1.1.6
   H2O + acetyl ester <=> H(+) + acetate + a primary alcohol  (intracellular)
   Genes: MetaCyc_GH2N_877_MONOMER
   KEGG R00628

301. MNXR61450_i, EC 1.11.1.15
   [protein]-disulfide + H2O + a primary alcohol <=> alkyl hydroperoxide + 2 peptidyl-cysteine  (intracellular)
   Genes: MetaCyc_GH2N_1879_MONOMER

302. MNXR63926_i, EC 1.11.1.15
   thioredoxin + alkyl hydroperoxide <=> thioredoxin disulfide + H2O + a primary alcohol  (intracellular)
   Genes: MetaCyc_GH2N_1879_MONOMER

303. phosphate-monoester phosphohydrolase, EC 3.1.3.1, 3.1.3.2
   a primary alcohol + phosphate <=> phosphate monoester (0) + H2O  (intracellular)
   Genes: MetaCyc_GH2N_1110_MONOMER or MetaCyc_GH2N_966_MONOMER or MetaCyc_GH2N_1695_MONOMER
   KEGG R00626

304. 6-Phospho-beta-D-galactoside 6-phosphogalactohydrolase, EC 3.2.1.85
   6-phospho-beta-D-galactoside + H2O <=> D-galactose 6-phosphate + a primary alcohol  (intracellular)
   Genes: MetaCyc_GH2N_1733_MONOMER
   KEGG R03255

305. MNXR64198_i
   thioredoxin <=> thioredoxin disulfide + 2 e(-)  (intracellular)

306. MNXR63596_i, EC 1.8.4.11
   thioredoxin + a protein-L-methionine-(S)-S-oxide <=> thioredoxin disulfide + H2O + L-methionine zwitterion  (intracellular)
   Genes: MetaCyc_GH2N_452_MONOMER or MetaCyc_GH2N_908_MONOMER or MetaCyc_GH2N_1357_MONOMER

307. S-adenosyl-L-methionine:fluoride adenosyltransferase, EC 2.5.1.63
   5'-deoxy-5'-fluoroadenosine + L-methionine zwitterion <=> S-adenosyl-L-methionine + fluoride  (intracellular)
   KEGG R09637

308. MNXR57400_i, EC 2.1.1.190
   H(+) + 5-methyluracil1939 in 23S rRNA + S-adenosyl-L-homocysteine <=> uracil1939 in 23S rRNA + S-adenosyl-L-methionine  (intracellular)
   Genes: MetaCyc_GH2N_1216_MONOMER

309. MNXR57387_i, EC 2.1.1.172
   H(+) + N2-methylguanine1207 in 16S rRNA + S-adenosyl-L-homocysteine <=> guanine1207 in 16S rRNA + S-adenosyl-L-methionine  (intracellular)
   Genes: MetaCyc_GH2N_1059_MONOMER

310. MNXR64212_i, EC 2.1.1.35
   H(+) + S-adenosyl-L-homocysteine + a tRNA containing 5-methyluridine54 <=> S-adenosyl-L-methionine + a tRNA uridine54  (intracellular)
   Genes: MetaCyc_GH2N_1397_MONOMER

311. MNXR57541_i, EC 2.1.1.221
   H(+) + S-adenosyl-L-homocysteine + N1-methylguanine9 in tRNA <=> guanine9 in tRNA + S-adenosyl-L-methionine  (intracellular)
   Genes: MetaCyc_GH2N_778_MONOMER or MetaCyc_GH2N_779_MONOMER

312. MNXR57540_i, EC 2.1.1.228
   H(+) + S-adenosyl-L-homocysteine + N1-methylguanine37 in tRNA <=> guanine37 in tRNA + S-adenosyl-L-methionine  (intracellular)
   Genes: MetaCyc_GH2N_778_MONOMER or MetaCyc_GH2N_779_MONOMER

313. MNXR49698_i, EC 2.1.1.-
   S-adenosyl-L-homocysteine + a methylated methyl acceptor <=> S-adenosyl-L-methionine + a demethylated methyl acceptor  (intracellular)

314. S-adenosyl-L-methionine:tRNA 5-methylaminomethyl-2-thiouridine methyltransferase, EC 2.1.1.61
   H(+) + S-adenosyl-L-homocysteine + tRNA containing 5-methylaminomethyl-2-thiouridylate <=> S-adenosyl-L-methionine + a tRNA containing 5-aminomethyl-2-thiouridine  (intracellular)
   Genes: MetaCyc_GH2N_1949_MONOMER
   KEGG R00601

315. MNXR61744_i, EC 3.4.11.18
   H2O + a protein with N-terminal methionine <=> L-methionine zwitterion + a peptide  (intracellular)
   Genes: MetaCyc_GH2N_1221_MONOMER

316. MNXR61742_i, EC 3.4.11.15, 3.4.11.20, 3.4.11.21, 3.4.11.3, 3.4.11.6, 3.4.18.1, 3.4.21.-, 3.4.21.1, 3.4.21.10, 3.4.21.100, 3.4.21.102, 3.4.21.103, 3.4.21.106, 3.4.21.107, 3.4.21.108, 3.4.21.109, 3.4.21.112, 3.4.21.117, 3.4.21.118, 3.4.21.12, 3.4.21.19, 3.4.21.2, 3.4.21.20, 3.4.21.25, 3.4.21.26, 3.4.21.3, 3.4.21.34, 3.4.21.35, 3.4.21.36, 3.4.21.37, 3.4.21.39, 3.4.21.4, 3.4.21.48, 3.4.21.49, 3.4.21.50, 3.4.21.53, 3.4.21.57, 3.4.21.59, 3.4.21.61, 3.4.21.62, 3.4.21.63, 3.4.21.64, 3.4.21.65, 3.4.21.66, 3.4.21.67, 3.4.21.70, 3.4.21.71, 3.4.21.76, 3.4.21.78, 3.4.21.79, 3.4.21.80, 3.4.21.81, 3.4.21.82, 3.4.21.90, 3.4.21.91, 3.4.21.92, 3.4.21.93, 3.4.21.94, 3.4.21.96, 3.4.21.97, 3.4.21.99, 3.4.22.1, 3.4.22.10, 3.4.22.15, 3.4.22.16, 3.4.22.2, 3.4.22.25, 3.4.22.27, 3.4.22.3, 3.4.22.30, 3.4.22.31, 3.4.22.32, 3.4.22.33, 3.4.22.34, 3.4.22.35, 3.4.22.37, 3.4.22.38, 3.4.22.39, 3.4.22.41, 3.4.22.42, 3.4.22.43, 3.4.22.44, 3.4.22.46, 3.4.22.47, 3.4.22.48, 3.4.22.50, 3.4.22.51, 3.4.22.52, 3.4.22.6, 3.4.22.67, 3.4.22.7, 3.4.22.8, 3.4.23.1, 3.4.23.12, 3.4.23.16, 3.4.23.18, 3.4.23.19, 3.4.23.2, 3.4.23.20, 3.4.23.21, 3.4.23.22, 3.4.23.23, 3.4.23.24, 3.4.23.25, 3.4.23.26, 3.4.23.28, 3.4.23.29, 3.4.23.3, 3.4.23.30, 3.4.23.31, 3.4.23.32, 3.4.23.34, 3.4.23.40, 3.4.23.41, 3.4.23.42, 3.4.23.44, 3.4.23.47, 3.4.23.49, 3.4.23.5, 3.4.24.1, 3.4.24.11, 3.4.24.12, 3.4.24.15, 3.4.24.17, 3.4.24.18, 3.4.24.20, 3.4.24.21, 3.4.24.22, 3.4.24.23, 3.4.24.24, 3.4.24.25, 3.4.24.26, 3.4.24.27, 3.4.24.28, 3.4.24.29, 3.4.24.30, 3.4.24.31, 3.4.24.33, 3.4.24.34, 3.4.24.35, 3.4.24.36, 3.4.24.37, 3.4.24.38, 3.4.24.39, 3.4.24.40, 3.4.24.41, 3.4.24.42, 3.4.24.43, 3.4.24.44, 3.4.24.45, 3.4.24.46, 3.4.24.47, 3.4.24.48, 3.4.24.49, 3.4.24.50, 3.4.24.51, 3.4.24.52, 3.4.24.53, 3.4.24.54, 3.4.24.6, 3.4.24.60, 3.4.24.61, 3.4.24.62, 3.4.24.63, 3.4.24.65, 3.4.24.66, 3.4.24.67, 3.4.24.69, 3.4.24.72, 3.4.24.73, 3.4.24.74, 3.4.24.78, 3.4.24.81, 3.4.24.83, 3.4.24.85, 3.4.25.1, 5.3.4.1
   protein polypeptide chain <=> a peptide  (intracellular)
   Genes: MetaCyc_GH2N_1978_MONOMER or MetaCyc_GH2N_1843_MONOMER or MetaCyc_GH2N_1844_MONOMER or MetaCyc_GH2N_1341_MONOMER or MetaCyc_GH2N_399_MONOMER or MetaCyc_GH2N_1712_MONOMER

317. MNXR61748_i, EC 3.4.11.7
   a peptide + L-glutamate <=> a L-glutamyl peptide + H2O  (intracellular)
   Genes: MetaCyc_GH2N_147_MONOMER

318. MNXR61809_i, EC 3.4.24.57
   H2O + a O-sialoglycoprotein <=> a peptide  (intracellular)
   Genes: MetaCyc_GH2N_1685_MONOMER or MetaCyc_GH2N_1686_MONOMER

319. MNXR61754_i, EC 3.4.14.11
   H2O + protein polypeptide chain <=> a peptide + dipeptide  (intracellular)
   Genes: MetaCyc_GH2N_1671_MONOMER

320. MNXR61746_i, EC 3.4.11.4
   H2O + tripeptide <=> an L-amino acid + dipeptide  (intracellular)
   Genes: MetaCyc_GH2N_732_MONOMER

321. MNXR36924_i, EC 3.4.13.21
   an L-amino acid + L-aspartate(1-) <=> a dipetide with aspartate at N-terminal + H2O  (intracellular)
   Genes: MetaCyc_GH2N_655_MONOMER or MetaCyc_GH2N_920_MONOMER or MetaCyc_GH2N_1870_MONOMER

322. MNXR36926_i, EC 3.4.13.9
   L-proline + an L-amino acid <=> a dipeptide with proline at carboxy terminal + H2O  (intracellular)
   Genes: MetaCyc_GH2N_1417_MONOMER or MetaCyc_GH2N_1643_MONOMER

323. MNXR61739_i, EC 3.4.11.1, 3.4.11.14, 3.4.11.16, 3.4.11.9, 3.4.16.5, 3.4.17.1, 3.4.17.18, 3.4.17.19
   H2O + a peptide <=> an L-amino acid + a peptide  (intracellular)
   Genes: MetaCyc_GH2N_494_MONOMER

324. MNXR61786_i, EC 3.4.21.89
   H2O + a peptide with a leader sequence <=> a leader sequence + a peptide  (intracellular)
   Genes: MetaCyc_GH2N_161_MONOMER or MetaCyc_GH2N_1103_MONOMER or MetaCyc_GH2N_1659_MONOMER

325. MNXR61806_i, EC 3.4.24.32, 3.5.1.28
   H2O + peptidoglycan <=> N-acetylmuramate + a peptide  (intracellular)
   Genes: MetaCyc_GH2N_61_MONOMER or MetaCyc_GH2N_563_MONOMER or MetaCyc_GH2N_1598_MONOMER

326. MNXR61767_i, EC 3.4.19.3, 3.4.19.6
   H2O + a 5-oxoprolyl-peptide <=> a peptide + 5-oxo-L-prolinate  (intracellular)
   Genes: MetaCyc_GH2N_488_MONOMER

327. 2'-Deoxyribonucleoside diphosphate:oxidized-thioredoxin 2'-oxidoreductase, EC 1.17.4.1
   thioredoxin + ribonucleoside diphosphate <=> thioredoxin disulfide + H2O + 2'-deoxyribonucleoside diphosphate  (intracellular)
   Genes: MetaCyc_GH2N_418_MONOMER or MetaCyc_GH2N_420_MONOMER or MetaCyc_GH2N_1244_MONOMER or MetaCyc_GH2N_1245_MONOMER
   KEGG R04294

328. MNXR20224_i, EC 6.2.1.22
   acetate + ATP + a [citrate-lyase] (thiol form) <=> diphosphate(3-) + AMP + a [citrate-lyase] (acetyl form)  (intracellular)
   Genes: MetaCyc_GH2N_1025_MONOMER

329. MNXR24017_i, EC 2.7.7.73
   diphosphate(3-) + a carboxy-adenylated-[ThiS sulfur-carrier protein] <=> a ThiS sulfur-carrier protein + ATP  (intracellular)

330. MNXR24802_i, EC 2.8.1.10
   2-iminoacetate + 1-deoxy-D-xylulose 5-phosphate(2-) + a thiocarboxy-adenylated-[ThiS-Protein] <=> a ThiS sulfur-carrier protein + 2 H2O + (R,Z)- 2-(2-carboxy-4-methylthiazol-5(2H)-ylidene)ethyl phosphate  (intracellular)

331. MNXR20176_i, EC 6.3.4.15
   a biotinylated [BCCP monomer] + diphosphate(3-) + AMP <=> a [biotin-carboxyl-carrier protein monomer] + ATP + biotin  (intracellular)
   Genes: MetaCyc_GH2N_1228_MONOMER

332. MNXR63945_i, EC 3.1.7.2
   H(+) + diphosphate(3-) + GTP <=> H(+) + guanosine 3'-diphosphate 5'-triphosphate + H2O  (intracellular)
   Genes: MetaCyc_GH2N_1785_MONOMER

333. MNXR9934_i, EC 3.5.4.25, 3.6.1.-, 3.6.1.19, 3.6.1.55, 3.6.1.56
   H2O + 8-oxo-GTP <=> H(+) + diphosphate(3-) + 8-oxo-GMP  (intracellular)

334. MNXR63935_i, EC 2.5.1.75
   Dimethylallyl diphosphate + polynucleotide <=> diphosphate(3-) + a tRNA containing N6-dimethylallyladenosine  (intracellular)
   Genes: MetaCyc_GH2N_850_MONOMER

335. MNXR55347_i, EC 6.2.1.3
   diphosphate(3-) + AMP + α-linolenoyl-CoA <=> CoA + ATP + alpha-linolenate  (intracellular)
   Genes: MetaCyc_GH2N_504_MONOMER

336. MNXR62726_i, EC 6.2.1.3
   diphosphate(3-) + AMP + eicosapentaenoyl-CoA <=> CoA + all-cis-5,8,11,14,17-icosapentaenoate + ATP  (intracellular)
   Genes: MetaCyc_GH2N_504_MONOMER

337. MNXR1994_i, EC 6.2.1.3
   caprate + CoA + ATP <=> diphosphate(3-) + AMP + decanoyl-CoA  (intracellular)

338. RXN66-483
   a 2-methyl branched 2,3,4-saturated fatty acid: + CoA + ATP <=> a 2-methyl branched 2,3,4-saturated fatty acyl-CoA: + diphosphate(3-) + AMP  (intracellular)

339. MNXR2015_i, EC 6.2.1.3
   diphosphate(3-) + AMP + linoleoyl-CoA(4-) <=> CoA + linoleate + ATP  (intracellular)
   Genes: MetaCyc_GH2N_504_MONOMER

340. MNXR64141_i, EC 6.2.1.-
   diphosphate(3-) + AMP + a 3-methyl-branched 2,3,4-saturated fatty acyl-CoA <=> CoA + ATP + a 3-methyl-branched 2,3,4-saturated fatty acid  (intracellular)

341. MNXR55353_i, EC 6.2.1.3
   diphosphate(3-) + (Z)-15-tetracosenoyl-CoA + AMP <=> CoA + ATP + nervonate  (intracellular)
   Genes: MetaCyc_GH2N_504_MONOMER

342. MNXR2041_i, EC 6.2.1.2, 6.2.1.3
   diphosphate(3-) + AMP + octanoyl-CoA(4-) <=> CoA + ATP + octanoate  (intracellular)

343. MNXR64149_i, EC 6.2.1.-
   diphosphate(3-) + AMP + a straight chain 2,3,4-saturated fatty acyl CoA <=> CoA + ATP + a straight chain 2,3,4-saturated fatty acid  (intracellular)

344. RXN66-480
   phytenate: C20H37O2 + ATP + CoA <=> phytenoyl-CoA: C41H68N7O17P3S + AMP + diphosphate(3-)  (intracellular)
   Genes: MetaCyc_GH2N_504_MONOMER

345. RXN66-484
   pristanate + CoA + ATP <=> pristanoyl-CoA + diphosphate(3-) + AMP  (intracellular)

346. MNXR22341_i, EC 6.2.1.3
   diphosphate(3-) + AMP + 3-[(3aS,4S,7aS)-7a-methyl-1,5-dioxo-octahydro-1H-inden-4-yl]propanoyl-CoA <=> CoA + ATP + 9,17-dioxo-1,2,3,4,10,19-hexanorandrostan-5-oate  (intracellular)
   Genes: MetaCyc_GH2N_504_MONOMER

347. MNXR62670_i, EC 6.2.1.3
   2 H(+) + 3-oxocholest-4-en-26-oate + CoA + ATP <=> diphosphate(3-) + AMP + 3-oxocholest-4-en-26-oyl-CoA  (intracellular)
   Genes: MetaCyc_GH2N_504_MONOMER

348. MNXR24844_i, EC 2.7.7.72
   ATP + a tRNA precursor + 2 CTP(3-) <=> 3 diphosphate(3-) + a tRNA containing a 3' CCA end  (intracellular)
   Genes: MetaCyc_GH2N_797_MONOMER

349. MNXR24160_i, EC 2.8.1.7
   L-cysteine zwitterion + an L-cysteine desulfurase <=> L-alanine zwitterion + an [L-cysteine desulfurase]-S-sulfanyl-L-cysteine  (intracellular)
   Genes: MetaCyc_GH2N_310_MONOMER or MetaCyc_GH2N_748_MONOMER or MetaCyc_GH2N_975_MONOMER

350. MNXR22265_i
   AMP + an L-cysteine desulfurase + a thiocarboxy-adenylated-[ThiS-Protein] <=> an [L-cysteine desulfurase]-S-sulfanyl-L-cysteine + a carboxy-adenylated-[ThiS sulfur-carrier protein]  (intracellular)

351. MNXR49618_i
   an L-cysteine desulfurase + S-sulfanyl-[acceptor] <=> an [L-cysteine desulfurase]-S-sulfanyl-L-cysteine + a sulfur acceptor  (intracellular)
   Genes: MetaCyc_GH2N_310_MONOMER or MetaCyc_GH2N_748_MONOMER or MetaCyc_GH2N_975_MONOMER

352. MNXR62633_i, EC 2.8.1.7
   H(+) + L-cysteine zwitterion + a sulfur acceptor <=> L-alanine zwitterion + S-sulfanyl-[acceptor]  (intracellular)
   Genes: MetaCyc_GH2N_310_MONOMER or MetaCyc_GH2N_748_MONOMER or MetaCyc_GH2N_975_MONOMER

353. MNXR49832_i, EC 2.8.1.7
   L-cysteine zwitterion + a [ThiI sulfur-carrier protein]-L-cysteine <=> a [ThiI sulfur-carrier protein]-S-sulfanylcysteine + L-alanine zwitterion  (intracellular)
   Genes: MetaCyc_GH2N_310_MONOMER or MetaCyc_GH2N_748_MONOMER or MetaCyc_GH2N_975_MONOMER

354. MNXR24016_i
   a ThiI sulfur-carrier protein + AMP + a thiocarboxy-adenylated-[ThiS-Protein] <=> a [ThiI sulfur-carrier protein]-S-sulfanylcysteine + a carboxy-adenylated-[ThiS sulfur-carrier protein]  (intracellular)

355. MNXR21031_i
   (5-hydroxyindol-3-yl)acetaldehyde + L-cysteine zwitterion <=> 5-hydroxyindole thiazolidine carboxylate + H2O  (intracellular)

356. D-Amino-acid:oxygen oxidoreductase (deaminating), EC 1.4.3.2, 1.4.3.3
   H2O + dioxygen + a D-amino acid <=> NH4(+) + hydrogen peroxide + a 2-oxocarboxylate  (intracellular)
   Genes: MetaCyc_GH2N_863_MONOMER
   KEGG R01340

357. MNXR62931_i, EC 1.4.3.19
   H(+) + 2-iminoacetate + H2O <=> NH4(+) + glyoxylate  (intracellular)

358. sarcosine:oxygen oxidoreductase (deaminating), EC 1.4.3.19
   H2O + sarcosine + dioxygen <=> hydrogen peroxide + methylammonium + glyoxylate  (intracellular)
   Genes: MetaCyc_GH2N_863_MONOMER
   KEGG R05862

359. N-ethylglycine:oxygen oxidoreductase (deaminating), EC 1.4.3.19
   H2O + N-ethylglycine zwitterion + dioxygen <=> hydrogen peroxide + glyoxylate + ethylamine  (intracellular)
   Genes: MetaCyc_GH2N_863_MONOMER
   KEGG R05863

360. D-alanine:oxygen oxidoreductase (deaminating), EC 1.4.3.19, 1.4.3.3
   NH4(+) + hydrogen peroxide + pyruvate <=> D-alanine zwitterion + H2O + dioxygen  (intracellular)
   KEGG R05861

361. MNXR35070_i, EC 3.4.17.14
   D-alanine zwitterion + UDP-N-acetylmuramoyl-L-alanyl-γ-D-glutamyl-L-lysyl-D-alanine <=> UDP-N-acetylmuramoyl-L-alanyl-gamma-D-glutamyl-L-lysyl-D-alanyl-D-alanine(3-) + H2O  (intracellular)
   Genes: MetaCyc_GH2N_1599_MONOMER

362. MNXR36198_i, EC 2.7.8.13
   UDP-N-acetylmuramoyl-L-alanyl-gamma-D-glutamyl-L-lysyl-D-alanyl-D-alanine(3-) + ditrans,octacis-undecaprenyl phosphate <=> undecaprenyldiphosphonato-N-acetylmuramoyl-L-alanyl-D-gamma-glutamyl-L-lysyl-D-alanyl-D-alanine + UMP(2-)  (intracellular)
   Genes: MetaCyc_GH2N_1456_MONOMER

363. MNXR14429_i, EC 3.1.3.2, 3.6.1.29, 3.6.1.5
   H(+) + 2 H(+) + UMP(2-) + 2 phosphate <=> UTP (3-) + 2 H2O  (intracellular)

364. MNXR24364_i
   H2O + an oxidized flavodoxin + dUTP(3-) <=> UTP (3-) + a reduced flavodoxin  (intracellular)

365. MNXR24366_i
   H2O + dGTP(3-) + an oxidized flavodoxin <=> a reduced flavodoxin + GTP  (intracellular)

366. MNXR24365_i
   H2O + dATP + an oxidized flavodoxin <=> ATP + a reduced flavodoxin  (intracellular)

367. MNXR24363_i
   H2O + dCTP(3-) + an oxidized flavodoxin <=> a reduced flavodoxin + CTP(3-)  (intracellular)

368. MNXR9881_i, EC 3.6.1.5
   2 H2O + CTP(3-) <=> H(+) + 2 H(+) + CMP + 2 phosphate  (intracellular)

369. MNXR37391_i, EC 2.7.8.13
   ditrans,octacis-undecaprenyl phosphate + UDP-N-acetylmuramoyl-L-alanyl-γ-D-glutamyl-L-lysyl-D-alanine <=> N-acetylmuramoyl-L-alanyl-γ-D-glutamyl-L-lysyl- D-alanyl-diphosphoundecaprenol + UMP(2-)  (intracellular)
   Genes: MetaCyc_GH2N_1456_MONOMER

370. MNXR62354_i, EC 2.4.1.227
   H(+) + N-acetylmuramoyl-L-alanyl-D-glutamyl-L-lysyl-D-alanine-diphosphoundecaprenyl-N-acetylglucosamine + UDP <=> N-acetylmuramoyl-L-alanyl-γ-D-glutamyl-L-lysyl- D-alanyl-diphosphoundecaprenol + UDP-N-acetyl-alpha-D-glucosamine(2-)  (intracellular)
   Genes: MetaCyc_GH2N_1327_MONOMER

371. MNXR62270_i, EC 2.4.1.227
   H(+) + N-acetylglucosamine--N-acetylmuramyl-(pentapeptide) pyrophosphoryl-decaprenol + UDP <=> N-acetylmuramoyl-pentapeptide-diphospho-decaprenol + UDP-N-acetyl-alpha-D-glucosamine(2-)  (intracellular)
   Genes: MetaCyc_GH2N_1327_MONOMER

372. MNXR62269_i, EC 2.7.8.-
   UDP-N-acetylmuramoyl-L-alanyl-D-glutamyl-6-carboxy-L-lysyl-D-alanyl-D-alanine + trans,octacis-decaprenyl phosphate <=> N-acetylmuramoyl-pentapeptide-diphospho-decaprenol + UMP(2-)  (intracellular)
   Genes: MetaCyc_GH2N_1456_MONOMER

373. RXN-14025
   UMP(2-) + H2O <=> uridine + phosphate  (intracellular)
   Genes: MetaCyc_GH2N_802_MONOMER

374. MNXR62417_i, EC 2.4.1.212
   UDP + N-acetyl-α-D-glucosaminide- <=> UDP-N-acetyl-alpha-D-glucosamine(2-) + β-D-glucuronosyl-  (intracellular)
   Genes: MetaCyc_GH2N_1960_MONOMER

375. MNXR61556_i, EC 2.4.1.212
   UDP + β-D-glucuronosyl- <=> UDP-alpha-D-glucuronate(3-) + N-acetyl-α-D-glucosaminide-  (intracellular)
   Genes: MetaCyc_GH2N_1960_MONOMER

376. MNXR26369_i, EC 6.3.2.10
   H(+) + UDP-N-acetylmuramoyl-L-alanyl-gamma-D-glutamyl-L-lysyl-D-alanyl-D-alanine(3-) + ADP + phosphate <=> ATP + D-alanyl-D-alanine + UDP-N-acetylmuramoyl-L-alanyl-D-gamma-glutamyl-L-lysine(3-)  (intracellular)
   Genes: MetaCyc_GH2N_1284_MONOMER

377. MNXR61514_i, EC 2.3.2.10
   UDP-N-acetylmuramoyl-L-alanyl-gamma-D-glutamyl-L-lysyl-D-alanyl-D-alanine(3-) + Ala-tRNA(Ala) <=> UDP-N-acetylmuramoyl-L-alanyl-gamma-D-glutamyl-N(6)-(L-alanyl)-L-lysyl-D-alanyl-D-alaninate + tRNA(Ala)  (intracellular)
   Genes: MetaCyc_GH2N_575_MONOMER or MetaCyc_GH2N_1035_MONOMER

378. MNXR62351_i, EC 2.3.2.-
   2 H(+) + UDP-N-acetylmuramoyl-L-alanyl-D-glutamyl-N6-(L-alanyl-L-seryl)-L-lysyl-D-alanyl-D-alanine + tRNA(Ser) <=> UDP-N-acetylmuramoyl-L-alanyl-gamma-D-glutamyl-N(6)-(L-alanyl)-L-lysyl-D-alanyl-D-alaninate + L-seryl-tRNA(Ser)  (intracellular)

379. MNXR62358_i, EC 3.4.16.4
   H(+) + a peptidoglycan with D,D cross-link (E. faecium) + 4 D-alanine zwitterion + Undecaprenyl diphosphate <=> 2 a peptidoglycan dimer (E. faeciums) + 3 H2O  (intracellular)
   Genes: MetaCyc_GH2N_313_MONOMER or MetaCyc_GH2N_314_MONOMER or MetaCyc_GH2N_315_MONOMER or MetaCyc_GH2N_316_MONOMER or MetaCyc_GH2N_947_MONOMER

380. MNXR62357_i, EC 2.4.1.129
   H(+) + a peptidoglycan dimer (E. faeciums) + Undecaprenyl diphosphate <=> 2 N-acetylmuramoyl-L-alanyl-D-isoglutaminyl-N-(β-D-asparaginyl)-L-lysyl-D-alanyl-D-alanine-diphosphoundecaprenyl-N-acetylglucosamine  (intracellular)

381. MNXR62348_i, EC 3.4.16.4
   a peptidoglycan dimer (meso-diaminopimelate containing) + 2 H2O <=> a peptidoglycan with D,D cross-links (meso-diaminopimelate containing) + 2 D-alanine zwitterion + Undecaprenyl diphosphate  (intracellular)
   Genes: MetaCyc_GH2N_313_MONOMER or MetaCyc_GH2N_314_MONOMER or MetaCyc_GH2N_315_MONOMER or MetaCyc_GH2N_316_MONOMER or MetaCyc_GH2N_947_MONOMER

382. MNXR62278_i, EC 3.4.16.4
   H(+) + a peptidoglycan with D,D cross-link (S. aureus) + 4 D-alanine zwitterion + Undecaprenyl diphosphate <=> 2 a peptidoglycan dimer (S. aureus) + 3 H2O  (intracellular)
   Genes: MetaCyc_GH2N_313_MONOMER or MetaCyc_GH2N_314_MONOMER or MetaCyc_GH2N_315_MONOMER or MetaCyc_GH2N_316_MONOMER or MetaCyc_GH2N_947_MONOMER

383. MNXR19851_i, EC 3.4.16.4
   D-alanine zwitterion + a N-acetylglucosamine--N-acetylmuramyl-(tetrapeptide) pyrophosphoryl-undecaprenol <=> a lipid II + H2O  (intracellular)
   Genes: MetaCyc_GH2N_313_MONOMER or MetaCyc_GH2N_314_MONOMER or MetaCyc_GH2N_315_MONOMER or MetaCyc_GH2N_316_MONOMER or MetaCyc_GH2N_947_MONOMER

384. MNXR62356_i, EC 3.4.16.-
   H(+) + a peptidoglycan tetramer with L,D cross-links (L-lys-D-Asn-L-Lys) + 4 D-alanine zwitterion + Undecaprenyl diphosphate <=> 2 a peptidoglycan dimer (tetrapeptide) + 3 H2O  (intracellular)

385. MNXR62355_i, EC 2.4.1.129
   H(+) + a peptidoglycan dimer (tetrapeptide) + Undecaprenyl diphosphate <=> 2 N-acetylmuramoyl-L-alanyl-D-isoglutaminyl-N-(β-D-asparaginyl)-L-lysyl-D-alanine-diphosphoundecaprenyl-N-acetylglucosamine  (intracellular)

386. MNXR21402_i
   N-acetylmuramoyl-L-alanyl-D-isoglutaminyl-N-(β-D-asparatyl)-L-lysyl-D-alanine-diphosphoundecaprenyl-N-acetylglucosamine + NH4(+) <=> N-acetylmuramoyl-L-alanyl-D-isoglutaminyl-N-(β-D-asparaginyl)-L-lysyl-D-alanine-diphosphoundecaprenyl-N-acetylglucosamine + H2O  (intracellular)

387. MNXR21182_i
   4 H2O + 2 a peptidoglycan dimer (mycobacteria) <=> H(+) + a peptidoglycan with D,D cross-links (mycobacteria) + 4 D-alanine zwitterion + ω, mono-trans,octa-cis-decaprenyl diphosphate  (intracellular)
   Genes: MetaCyc_GH2N_1865_MONOMER

388. MNXR21372_i, EC 2.4.1.-
   H(+) + ω, mono-trans,octa-cis-decaprenyl diphosphate + a peptidoglycan dimer (mycobacteria) <=> 2 N-acetylglucosamine--N-acetylmuramyl-(pentapeptide) pyrophosphoryl-decaprenol  (intracellular)
   Genes: MetaCyc_GH2N_1865_MONOMER

389. MNXR21181_i
   4 H2O + 2 a peptidoglycan dimer (mycobacteria) <=> H(+) + a peptidoglycan with L,D cross-links (mycobacteria) + 4 D-alanine zwitterion + ω, mono-trans,octa-cis-decaprenyl diphosphate  (intracellular)

390. MNXR61525_i, EC 2.4.1.129
   undecaprenyldiphosphonato-N-acetyl-(N-acetylglucosaminyl)muramoyl-L-alanyl-gamma-D-glutamyl-L-lysyl-D-alanyl-D-alanine + peptidoglycan <=> peptidoglycan + Undecaprenyl diphosphate  (intracellular)
   Genes: MetaCyc_GH2N_1865_MONOMER

391. MNXR61699_i, EC 3.2.1.17
   H2O + peptidoglycan <=> N-acetyl-D-glucosamine + a peptidoglycan with cleaved N-acetyl-glucosamine  (intracellular)
   Genes: MetaCyc_GH2N_787_MONOMER or MetaCyc_GH2N_788_MONOMER

392. MNXR63920_i, EC 2.4.1.129
   H(+) + a peptidoglycan dimer (meso-diaminopimelate containing) + Undecaprenyl diphosphate <=> 2 N-acetylmuramoyl-L-alanyl-D-glutamyl-meso-2,6-diaminopimelyl-D-alanyl-D-alanine-diphosphoundecaprenyl-N-acetylglucosamine  (intracellular)

393. MNXR22261_i, EC 1.4.3.19
   H(+) + 2-iminoacetate + hydrogen peroxide <=> glycine + dioxygen  (intracellular)
   Genes: MetaCyc_GH2N_863_MONOMER

394. MNXR63160_i, EC 3.4.11.2
   H2O + 4-hydroxy-2-nonenal-[Cys-Gly] conjugate <=> glycine + 4-hydroxy-2-nonenal-[L-Cys] conjugate  (intracellular)
   Genes: MetaCyc_GH2N_1064_MONOMER

395. MNXR36124_i, EC 3.4.11.2
   S-alkyl-L-cysteine + glycine <=> a [Cys-Gly]-S-conjugate + H2O  (intracellular)
   Genes: MetaCyc_GH2N_1064_MONOMER

396. superoxide:superoxide oxidoreductase, EC 1.15.1.1
   2 H(+) + 2 superoxide <=> hydrogen peroxide + dioxygen  (intracellular)
   Genes: MetaCyc_GH2N_1267_MONOMER
   KEGG R00275

397. MNXR22215_i
   2 Fe(2+) + 2 dioxygen <=> 2 Fe(3+) + 2 superoxide  (intracellular)

398. MNXR62621_i
   H(+) + Fe(2+) + hydrogen peroxide <=> Fe(3+) + H2O + hydroxyl  (intracellular)

399. MNXR62371_i
   H(+) + 8-oxo-GTP <=> GTP + hydroxyl  (intracellular)

400. MNXR62372_i
   H(+) + 8-oxo-dGTP <=> dGTP(3-) + hydroxyl  (intracellular)

401. MNXR63351_i
   2 H(+) + H2O + dioxygen + 4-Imidazolone-5-propanoate <=> NH4(+) + formate + 4-oxoglutaramate  (intracellular)

402. MNXR22734_i, EC 6.3.4.3
   ADP + an N10-formyl-tetrahydrofolate + phosphate <=> a tetrahydrofolate-glutamate + ATP + formate  (intracellular)
   Genes: MetaCyc_GH2N_1042_MONOMER or MetaCyc_GH2N_1885_MONOMER

403. Formyl-L-methionyl peptide amidohydrolase, EC 3.5.1.88
   H2O + formyl-L-methionyl peptide <=> H(+) + formate + methionyl peptide  (intracellular)
   Genes: MetaCyc_GH2N_801_MONOMER or MetaCyc_GH2N_1768_MONOMER
   KEGG R05635

404. glycinamide ribonucleotide transformylase, EC 2.1.2.-
   H(+) + N(2)-formyl-N(1)-(5-phospho-D-ribosyl)glycinamide(2-) + ADP + phosphate <=> ATP + formate + N(1)-(5-phospho-D-ribosyl)glycinamide(1-)  (intracellular)
   KEGG R06974

405. GTP 7,8-8,9-dihydrolase, EC 3.5.4.16
   H2O + GTP <=> H(+) + formate + 7,8-dihydroneopterin 3'-triphosphate(4-)  (intracellular)
   Genes: MetaCyc_GH2N_951_MONOMER
   KEGG R00424

406. MNXR22864_i
   H2O + formyl-isoglutamine <=> formate + L-isoglutamine  (intracellular)

407. MNXR37108_i, EC 6.3.2.17
   a tetrahydrofolate-glutamate + ATP + L-glutamate <=> a tetrahydrofolate-glutamate + ADP + phosphate  (intracellular)

408. MNXR24109_i, EC 3.5.4.-
   H2O + [tRNAArg2]-adenosine34 <=> NH4(+) + [tRNAArg2]-inosine34  (intracellular)
   Genes: MetaCyc_GH2N_239_MONOMER

409. MNXR21398_i
   H(+) + H2O + undecaprenyldiphospho-N-acetyl-(N-acetylglucosaminyl)muramoyl-L-alanyl-D-isoglutaminyl-L-lysyl-D-alanyl-D-alanine <=> H(+) + undecaprenyldiphosphonato-N-acetyl-(N-acetylglucosaminyl)muramoyl-L-alanyl-gamma-D-glutamyl-L-lysyl-D-alanyl-D-alanine + NH4(+)  (intracellular)

410. MNXR21404_i
   H(+) + N-acetylmuramoyl-L-alanyl-D-glutamyl-L-lysyl-D-alanine-diphosphoundecaprenyl-N-acetylglucosamine + NH4(+) <=> H(+) + N-acetylmuramoyl-L-alanyl-D-isoglutaminyl-L-lysyl-D-alanyl-diphosphoundecaprenyl-N-acetylglucosamine + H2O  (intracellular)

411. MNXR21403_i, EC 6.3.1.12
   H(+) + N-acetylmuramoyl-L-alanyl-D-isoglutaminyl-N-(β-D-asparatyl)-L-lysyl-D-alanine-diphosphoundecaprenyl-N-acetylglucosamine + ADP + phosphate <=> N-acetylmuramoyl-L-alanyl-D-isoglutaminyl-L-lysyl-D-alanyl-diphosphoundecaprenyl-N-acetylglucosamine + ATP + D-aspartate(1-)  (intracellular)

412. MNXR24226_i
   H(+) + NH4(+) <=> NH4(+)  (intracellular)

413. MNXR61966_i, EC 2.3.2.5
   H(+) + NH4(+) + a 5-oxoprolyl-peptide <=> an L-glutaminyl-peptide  (intracellular)
   Genes: MetaCyc_GH2N_487_MONOMER

414. MNXR37249_i, EC 3.5.4.8
   H2O + 4-aminoimidazole <=> 2 H(+) + NH4(+) + 4-imidazolone  (intracellular)

415. MNXR37275_i, EC 3.5.2.-
   H(+) + H2O + 4-imidazolone <=> N-formimidoylglycine zwitterion  (intracellular)

416. MNXR22800_i
   2 a biotinylated [BCCP monomer] <=> a biotinylated [BCCP dimer]  (intracellular)

417. Phosphoenolpyruvate:glycerone phosphotransferase, EC 2.7.1.121
   pyruvate + glycerone phosphate <=> glycerone + phosphoenolpyruvate  (intracellular)
   Genes: MetaCyc_GH2N_1697_MONOMER
   KEGG R01012

418. MNXR61613_i, EC 2.7.3.9
   pyruvate + 3'-phospho-L-histidine <=> a [protein]-L-histidine + phosphoenolpyruvate  (intracellular)
   Genes: MetaCyc_GH2N_1241_MONOMER